One subsystem of Clostridium difficile 630 (csbl/Jenior_CdifficileGENRE_2021), a genome-scale metabolic model of Clostridioides difficile 630: 4 reactions and 4 genes.
The model file names no subsystems; reactions are grouped by the subsystem or pathway that their identifiers have in BiGG, VMH, KEGG or MetaCyc, so a group may be only a fragment of its pathway.

reaction | equation | compartment | EC | gene rule | PMID
beta-alanyl-CoA ammonia-lyase (acryloyl-CoA-forming) | beta-Alanyl-CoA <-> NH3 + Acrylyl-CoA | cytosol | 4.3.1.6 | 272563.8.peg.2622 | -
L-aspartate 1-carboxy-lyase (beta-alanine-forming) | L-Aspartate + H+ -> CO2 + beta-Alanine | cytosol | 4.1.1.11, 4.1.1.15 | 272563.8.peg.927 | -
3-aminopropanal:NAD+ oxidoreductase | NADH + 2 H+ + beta-Alanine <-> H2O + NAD + 3-Aminopropanal | cytosol | 1.2.1.-, 1.2.1.19, 1.2.1.3 | 272563.8.peg.2321 | -
(R)-Pantoate:beta-alanine ligase (AMP-forming) | ATP + beta-Alanine + Pantoate -> PPi + AMP + 2 H+ + PAN | cytosol | 6.3.2.1 | 272563.8.peg.1586 | -

Genes: 272563.8.peg.2622, 272563.8.peg.927, 272563.8.peg.2321, 272563.8.peg.1586

Subsystem: beta-Alanine metabolism